One subsystem of StreptococcusInfantis.mdl (vicru93/Community-scale-metabolic-modelling-in-AD), a genome-scale metabolic model of an organism or community that the file does not name: 9 reactions and 11 genes.
The model file names no subsystems; reactions are grouped by the subsystem or pathway that their identifiers have in BiGG, VMH, KEGG or MetaCyc, so a group may be only a fragment of its pathway.

reaction | equation | compartment | EC | gene rule | PMID
UDP-N-acetylmuramoyl-L-alanyl-D-glutamate:L-lysine gamma-ligase (ADP-forming) | ATP + L-Lysine + UDP-N-acetylmuramoyl-L-alanyl-D-glutamate → ADP + Phosphate + H+ + UDP-N-acetylmuramoyl-L-alanyl-D-glutamyl-L-lysine | cytosol | 6.3.2.7 | REF_Streptococcus_infantis_RAST.CDS.439 | -
UDP-N-acetylmuramoyl-L-alanyl-D-glutamyl-L-lysine:alanyl-D-alanine | ATP + Ala-Ala + UDP-N-acetylmuramoyl-L-alanyl-gamma-D-glutamyl-L-lysine → ADP + Phosphate + H+ + UDPMurAc(oyl-L-Ala-D-gamma-Glu-L-Lys-D-Ala-D-Ala) | cytosol | 6.3.2.10 | REF_Streptococcus_infantis_RAST.CDS.1807_mRNA and REF_Streptococcus_infantis_RAST.CDS.1807 | -
UDPMurAc(oyl-L-Ala-D-gamma-Glu-L-Lys-D-Ala-D-Ala):undecaprenyl-phosphate phospho-N-acetylmuramoyl-pentapeptide-transferase | Undecaprenylphosphate + UDPMurAc(oyl-L-Ala-D-gamma-Glu-L-Lys-D-Ala-D-Ala) ⇌ UMP + MurAc(oyl-L-Ala-D-gamma-Glu-L-Lys-D-Ala-D-Ala)-diphospho- undecaprenol | cytosol | 2.7.8.13 | REF_Streptococcus_infantis_RAST.CDS.161 and REF_Streptococcus_infantis_RAST.CDS.161_mRNA | -
UDP-N-acetylmuramoyl-L-alanyl-gamma-D-glutamyl-meso-2,6-diaminopimeloyl-D-alanyl-D-alanine:undecaprenyl-phosphate phospho-N-acetylmuramoyl-pentapeptide-transferase | Undecaprenylphosphate + UDP-N-acetylmuramoyl-L-alanyl-D-glutamyl-6-carboxy-L-lysyl-D-alanyl- D-alanine ⇌ UMP + Undecaprenyl-diphospho-N-acetylmuramoyl-L-alanyl-D-glutamyl-meso-2-6-diaminopimeloyl-D-alanyl-D-alanine | cytosol | 2.7.8.13 | REF_Streptococcus_infantis_RAST.CDS.161 and REF_Streptococcus_infantis_RAST.CDS.161_mRNA | -
UDP-N-acetyl-D-glucosamine:undecaprenyl-diphospho-N-acetylmuramoyl-L-alanyl-gamma-D-glutamyl-meso-2,6-diaminopimeloyl-D-alanyl-D-alanine 4-beta-N-acetylglucosaminlytransferase | UDP-N-acetylglucosamine + Undecaprenyl-diphospho-N-acetylmuramoyl-L-alanyl-D-glutamyl-meso-2-6-diaminopimeloyl-D-alanyl-D-alanine ⇌ UDP + Undecaprenyl-diphospho-N-acetylmuramoyl--N-acetylglucosamine-L-ala-D-glu-meso-2-6-diaminopimeloyl-D-ala-D-ala | cytosol | 2.4.1.227 | REF_Streptococcus_infantis_RAST.CDS.396 and REF_Streptococcus_infantis_RAST.CDS.396_mRNA | -
Undecaprenyl-diphospho-N-acetylmuramoyl-(N-acetylglucosamine)- | ATP + NH3 + Undecaprenyl-diphospho-N-acetylmuramoyl--N-acetylglucosamine-L-ala-D-glu-meso-2-6-diaminopimeloyl-D-ala-D-ala → ADP + Phosphate + H+ + Undecaprenyl-diphospho-N-acetylmuramoyl-(N-acetylglucosamine)-L-alanyl-D-glutaminyl-meso-2,6-diaminopimeloyl-D-alanyl-D-alanine | cytosol | 6.3.1.2 | REF_Streptococcus_infantis_RAST.CDS.164 and REF_Streptococcus_infantis_RAST.CDS.164_mRNA | -
UDP-N-acetyl-D-glucosamine:N-acetyl-alpha-D-muramyl(oyl-L-Ala-gamma-D-Glu-L-Lys-D-Ala-D-Ala)-diphosphoundecaprenol 4-beta-N-acetylglucosaminlytransferase | UDP-N-acetylglucosamine + MurAc(oyl-L-Ala-D-gamma-Glu-L-Lys-D-Ala-D-Ala)-diphospho- undecaprenol ⇌ UDP + Undecaprenyl-diphospho-N-acetylmuramoyl-(N-acetylglucosamine)-L-alanyl-gamma-D-glutamyl-L-lysyl-D-alanyl-D-alanine | cytosol | 2.4.1.227 | REF_Streptococcus_infantis_RAST.CDS.396 and REF_Streptococcus_infantis_RAST.CDS.396_mRNA | -
Undecaprenyl-diphospho-N-acetylmuramoyl-(N-acetylglucosamine)-L-alanyl-gamma-D-glutamyl-L-lysyl-D-alanyl-D-alanine:ammonia ligase (ADP-forming) | ATP + NH3 + Undecaprenyl-diphospho-N-acetylmuramoyl-(N-acetylglucosamine)-L-alanyl-gamma-D-glutamyl-L-lysyl-D-alanyl-D-alanine → ADP + Phosphate + H+ + Undecaprenyl-diphospho-N-acetylmuramoyl-(N-acetylglucosamine)-L-alanyl-D-isoglutaminyl-L-lysyl-D-alanyl-D-alanine | cytosol | 6.3.5.- | REF_Streptococcus_infantis_RAST.CDS.164 and REF_Streptococcus_infantis_RAST.CDS.164_mRNA | -
Undecaprenyl-diphosphate phosphohydrolase | H2O + Bactoprenyl diphosphate → Phosphate + 2 H+ + Undecaprenylphosphate | cytosol | 3.6.1.27 | REF_Streptococcus_infantis_RAST.CDS.254_mRNA and REF_Streptococcus_infantis_RAST.CDS.254 | -

Genes: REF_Streptococcus_infantis_RAST.CDS.396, REF_Streptococcus_infantis_RAST.CDS.396_mRNA, REF_Streptococcus_infantis_RAST.CDS.161, REF_Streptococcus_infantis_RAST.CDS.161_mRNA, REF_Streptococcus_infantis_RAST.CDS.439, REF_Streptococcus_infantis_RAST.CDS.164, REF_Streptococcus_infantis_RAST.CDS.164_mRNA, REF_Streptococcus_infantis_RAST.CDS.1807_mRNA, REF_Streptococcus_infantis_RAST.CDS.1807, REF_Streptococcus_infantis_RAST.CDS.254_mRNA, REF_Streptococcus_infantis_RAST.CDS.254

Subsystem: Peptidoglycan biosynthesis